# Cardiolipin Biosynthesis CL(18:0/18:0/18:1(11Z)/20:1(13Z)) (SMP0081258, PW082274)

Organism: Arabidopsis thaliana
Category: Metabolic

## Summary
Cardiolipin (CL) is an important component of the inner mitochondrial membrane, and it is essential for the optimal function of numerous enzymes that are involved in mitochondrial energy metabolism (Wikipedia). Cardiolipin biosynthesis occurs mainly in the mitochondria. All membrane-localized enzymes are coloured dark green in the image. First, dihydroxyacetone phosphate (or glycerone phosphate) from glycolysis is used by the chloroplastic enzyme glycerol-3-phosphate dehydrogenase [NAD(+)] to synthesize sn-glycerol 3-phosphate. Second, the mitochondrial enzyme glycerol-3-phosphate acyltransferase esterifies an acyl-group to the sn-1 position of sn-glycerol 3-phosphate to form 1-acyl-sn-glycerol 3-phosphate (lysophosphatidic acid or LPA). Third, the enzyme 1-acyl-sn-glycerol-3-phosphate acyltransferase converts LPA into phosphatidic acid (PA or 1,2-diacyl-sn-glycerol 3-phosphate) by esterifying an acyl-group to the sn-2 position of the glycerol backbone. PA is then transferred to the inner mitochondrial membrane to continue cardiolipin synthesis. Fourth, magnesium-dependent phosphatidate cytidylyltransferase catalyzes the conversion of PA into CDP-diacylglycerol. Fifth, CDP-diacylglycerol--glycerol-3-phosphate 3-phosphatidyltransferase synthesizes phosphatidylglycerophosphate (PGP). Sixth, phosphatidylglycerophosphatase and protein-tyrosine phosphatase dephosphorylates PGP to form phosphatidylglycerol (PG). Last, cardiolipin synthase catalyzes the synthesis of cardiolipin by transferring a phosphatidyl group from a second CDP-diacylglycerol to PG. It requires a divalent metal cation cofactor.

## Reactions and transport
1. NADH + Dihydroxyacetone phosphate + Hydrogen Ion => NAD + Glycerol 3-phosphate; enzyme: Glycerol-3-phosphate dehydrogenase [NAD(+)], chloroplastic (DHAPRD)
2. Stearoyl-CoA + Glycerol 3-phosphate => Coenzyme A + LPA(18:0/0:0); enzyme: glycerol-3-phosphate acyltransferase 1 (GPAT1)
3. Stearoyl-CoA + LPA(18:0/0:0) => Coenzyme A + PA(18:0/18:0); enzyme: 1-acyl-sn-glycerol-3-phosphate acyltransferase 3 (LPAT3)
4. Transport: PA(18:0/18:0) [Mitochondrial Outer Membrane] => PA(18:0/18:0) [Mitochondrial Inner Membrane]
5. Cytidine triphosphate + PA(18:0/18:0) => Pyrophosphate + CDP-DG(18:0/18:0); enzyme: Phosphatidate cytidylyltransferase 1 (CDS1); EC 2.7.7.41
6. CDP-DG(18:0/18:0) + Glycerol 3-phosphate => Cytidine monophosphate + PGP(18:0/18:0); enzyme: CDP-diacylglycerol--glycerol-3-phosphate 3-phosphatidyltransferase 1, chloroplastic (PGP1); EC 2.7.8.5
7. Water + PGP(18:0/18:0) => PG(18:0/18:0) + Phosphate; enzyme: Putative dual specificity protein phosphatase DSP8 (AT2G35680)
8. PG(18:0/18:0) + CDP-DG(18:1(11Z)/20:1(13Z)) => Cytidine monophosphate + CL(18:0/18:0/18:1(11Z)/20:1(13Z)); enzyme: Cardiolipin synthase (CMP-forming), mitochondrial (CLS)

## Linked pathways
Glycolysis via Dihydroxyacetone phosphate

## Proteins
Cardiolipin synthase (CMP-forming), mitochondrial (CLS, Q93YW7); Phosphatidate cytidylyltransferase 1 (CDS1, O04928); 1-acyl-sn-glycerol-3-phosphate acyltransferase 3 (LPAT3, Q9SYC8); Putative dual specificity protein phosphatase DSP8 (AT2G35680, Q9ZQP1); glycerol-3-phosphate acyltransferase 1 (GPAT1, Q9SHJ5); CDP-diacylglycerol--glycerol-3-phosphate 3-phosphatidyltransferase 1, chloroplastic (PGP1, O80952); Glycerol-3-phosphate dehydrogenase [NAD(+)] 1, chloroplastic (DHAPRD, Q9SCX9)

## Metabolites
CDP-DG(18:0/18:0); CDP-DG(18:1(11Z)/20:1(13Z)); CL(18:0/18:0/18:1(11Z)/20:1(13Z)); Coenzyme A; Cytidine monophosphate; Cytidine triphosphate; Dihydroxyacetone phosphate; Glycerol 3-phosphate; Hydrogen Ion; LPA(18:0/0:0); NAD; NADH; PA(18:0/18:0); PG(18:0/18:0); PGP(18:0/18:0); Phosphate; Pyrophosphate; Stearoyl-CoA; Water